Pathway: Purine metabolism - Cutibacterium acnes 6609
KEGG pathway pcn00230
Organism: Cutibacterium acnes 6609 (Prokaryotes > Bacteria > Actinomycetota > Cutibacterium)
Genes are placed on KEGG's reference pathway by orthology. The organism may not use every step.
Class: Metabolism > Nucleotide metabolism

[De novo purine biosynthesis, PRPP + glutamine => IMP (module M00048, complete in this genome)]
1) 5-Phospho-alpha-D-ribose 1-diphosphate + L-Glutamine => 5-Phosphoribosylamine. 5-Phosphoribosylamine + Diphosphate + L-Glutamate <=> L-Glutamine + 5-Phospho-alpha-D-ribose 1-diphosphate + H2O (R01072, EC 2.4.2.14). Catalysed by amidophosphoribosyltransferase: TIB1ST10_10030.
2) 5-Phosphoribosylamine => 5'-Phosphoribosylglycinamide. ATP + 5-Phosphoribosylamine + Glycine <=> ADP + Orthophosphate + 5'-Phosphoribosylglycinamide (R04144, EC 6.3.4.13). Catalysed by phosphoribosylamine---glycine ligase: TIB1ST10_10150.
3) 5'-Phosphoribosylglycinamide => 5'-Phosphoribosyl-N-formylglycinamide. 10-Formyltetrahydrofolate + 5'-Phosphoribosylglycinamide <=> Tetrahydrofolate + 5'-Phosphoribosyl-N-formylglycinamide (R04325, EC 2.1.2.2). Catalysed by phosphoribosylglycinamide formyltransferase 1: purN (TIB1ST10_08985).
4) 5'-Phosphoribosyl-N-formylglycinamide => 2-(Formamido)-N1-(5'-phosphoribosyl)acetamidine. ATP + 5'-Phosphoribosyl-N-formylglycinamide + L-Glutamine + H2O <=> ADP + Orthophosphate + 2-(Formamido)-N1-(5'-phosphoribosyl)acetamidine + L-Glutamate (R04463, EC 6.3.5.3). Catalysed by phosphoribosylformylglycinamidine synthase subunit PurQ / glutaminase: TIB1ST10_10120; phosphoribosylformylglycinamidine synthase subunit PurL: TIB1ST10_10065.
5) 2-(Formamido)-N1-(5'-phosphoribosyl)acetamidine => Aminoimidazole ribotide. ATP + 2-(Formamido)-N1-(5'-phosphoribosyl)acetamidine <=> ADP + Orthophosphate + Aminoimidazole ribotide (R04208, EC 6.3.3.1). Catalysed by phosphoribosylformylglycinamidine cyclo-ligase: TIB1ST10_10025.
6) Aminoimidazole ribotide => 5-Carboxyamino-1-(5-phospho-D-ribosyl)imidazole. ATP + Aminoimidazole ribotide + HCO3- <=> ADP + Orthophosphate + 5-Carboxyamino-1-(5-phospho-D-ribosyl)imidazole (R07404, EC 6.3.4.18). Catalysed by 5-(carboxyamino)imidazole ribonucleotide synthase: TIB1ST10_08745.
7) 5-Carboxyamino-1-(5-phospho-D-ribosyl)imidazole <=> 1-(5-Phospho-D-ribosyl)-5-amino-4-imidazolecarboxylate (R07405, EC 5.4.99.18). Catalysed by 5-(carboxyamino)imidazole ribonucleotide mutase: TIB1ST10_08740.
8) 1-(5-Phospho-D-ribosyl)-5-amino-4-imidazolecarboxylate <=> 1-(5'-Phosphoribosyl)-5-amino-4-(N-succinocarboxamide)-imidazole. ATP + 1-(5-Phospho-D-ribosyl)-5-amino-4-imidazolecarboxylate + L-Aspartate <=> ADP + Orthophosphate + 1-(5'-Phosphoribosyl)-5-amino-4-(N-succinocarboxamide)-imidazole (R04591, EC 6.3.2.6). Catalysed by phosphoribosylaminoimidazole-succinocarboxamide synthase: TIB1ST10_10125.
9) 1-(5'-Phosphoribosyl)-5-amino-4-(N-succinocarboxamide)-imidazole <=> 1-(5'-Phosphoribosyl)-5-amino-4-imidazolecarboxamide. 1-(5'-Phosphoribosyl)-5-amino-4-(N-succinocarboxamide)-imidazole <=> Fumarate + 1-(5'-Phosphoribosyl)-5-amino-4-imidazolecarboxamide (R04559, EC 4.3.2.2). Catalysed by adenylosuccinate lyase: TIB1ST10_10145.
10) 1-(5'-Phosphoribosyl)-5-amino-4-imidazolecarboxamide => 1-(5'-Phosphoribosyl)-5-formamido-4-imidazolecarboxamide. 10-Formyltetrahydrofolate + 1-(5'-Phosphoribosyl)-5-amino-4-imidazolecarboxamide <=> Tetrahydrofolate + 1-(5'-Phosphoribosyl)-5-formamido-4-imidazolecarboxamide (R04560, EC 2.1.2.3). Catalysed by phosphoribosylaminoimidazolecarboxamide formyltransferase / IMP cyclohydrolase: purH (TIB1ST10_08980).
11) 1-(5'-Phosphoribosyl)-5-formamido-4-imidazolecarboxamide <=> IMP. IMP + H2O <=> 1-(5'-Phosphoribosyl)-5-formamido-4-imidazolecarboxamide (R01127, EC 3.5.4.10). Catalysed by phosphoribosylaminoimidazolecarboxamide formyltransferase / IMP cyclohydrolase: purH.

[Guanine ribonucleotide biosynthesis, IMP => GDP,GTP (module M00050, complete in this genome)]
1) IMP => Xanthosine 5'-phosphate. IMP + NAD+ + H2O <=> Xanthosine 5'-phosphate + NADH + H+ (R01130, EC 1.1.1.205). Catalysed by IMP dehydrogenase: TIB1ST10_09080, TIB1ST10_09085.
2) Xanthosine 5'-phosphate => GMP. ATP + Xanthosine 5'-phosphate + Ammonia <=> AMP + Diphosphate + GMP (R01230, EC 6.3.5.2). Catalysed by GMP synthase (glutamine-hydrolysing): TIB1ST10_09065. Alternatively: ATP + Xanthosine 5'-phosphate + L-Glutamine + H2O <=> AMP + Diphosphate + GMP + L-Glutamate (R01231, EC 6.3.5.2). Catalysed by GMP synthase (glutamine-hydrolysing): TIB1ST10_09065.
3) GMP <=> GDP. ATP + GMP <=> ADP + GDP (R00332, EC 2.7.4.8). Catalysed by guanylate kinase: TIB1ST10_06110.
4) GDP <=> GTP. ATP + GDP <=> ADP + GTP (R00330, EC 2.7.4.6). Catalysed by nucleoside-diphosphate kinase: TIB1ST10_04250.

[Adenine ribonucleotide biosynthesis, IMP => ADP,ATP (module M00049, complete in this genome)]
1) IMP => N6-(1,2-Dicarboxyethyl)-AMP. GTP + IMP + L-Aspartate <=> GDP + Orthophosphate + N6-(1,2-Dicarboxyethyl)-AMP (R01135, EC 6.3.4.4). Catalysed by adenylosuccinate synthase: TIB1ST10_10155.
2) N6-(1,2-Dicarboxyethyl)-AMP => AMP. N6-(1,2-Dicarboxyethyl)-AMP <=> Fumarate + AMP (R01083, EC 4.3.2.2). Catalysed by adenylosuccinate lyase: TIB1ST10_10145.
3) AMP <=> ADP. ATP + AMP <=> 2 ADP (R00127, EC 2.7.4.3). Catalysed by adenylate kinase: TIB1ST10_09400.
4) ADP <=> ATP. ATP + NDP <=> ADP + Nucleoside triphosphate (R00331, EC 2.7.4.6). Catalysed by nucleoside-diphosphate kinase: TIB1ST10_04250.

[Deoxyribonucleotide biosynthesis, ADP/GDP/CDP/UDP => dATP/dGTP/dCTP/dUTP (module M00053, complete in this genome)]
1) ADP => dADP. dADP + Thioredoxin disulfide + H2O <=> Thioredoxin + ADP (R02017, EC 1.17.4.1). Catalysed by ribonucleoside-diphosphate reductase alpha chain: TIB1ST10_05265, TIB1ST10_10770; ribonucleoside-diphosphate reductase beta chain: nrdF (TIB1ST10_10775).
2) dADP <=> dATP. ATP + dADP <=> ADP + dATP (R01137, EC 2.7.4.6). Catalysed by nucleoside-diphosphate kinase: TIB1ST10_04250.
3) New starting compound: GDP => dGDP. dGDP + Thioredoxin disulfide + H2O <=> GDP + Thioredoxin (R02019, EC 1.17.4.1). Catalysed by ribonucleoside-diphosphate reductase alpha chain: TIB1ST10_05265, TIB1ST10_10770; ribonucleoside-diphosphate reductase beta chain: nrdF.
4) dGDP <=> dGTP. ATP + dGDP <=> ADP + dGTP (R01857, EC 2.7.4.6). Catalysed by nucleoside-diphosphate kinase: TIB1ST10_04250.
5) New starting compound: CDP => dCDP. dCDP + Thioredoxin disulfide + H2O <=> Thioredoxin + CDP (R02024, EC 1.17.4.1). Catalysed by ribonucleoside-diphosphate reductase alpha chain: TIB1ST10_05265, TIB1ST10_10770; ribonucleoside-diphosphate reductase beta chain: nrdF.
6) dCDP => dCTP. ATP + dCDP <=> ADP + dCTP (R02326, EC 2.7.4.6). Catalysed by nucleoside-diphosphate kinase: TIB1ST10_04250.
7) New starting compound: UDP => dUDP. dUDP + Thioredoxin disulfide + H2O <=> Thioredoxin + UDP (R02018, EC 1.17.4.1). Catalysed by ribonucleoside-diphosphate reductase alpha chain: TIB1ST10_05265, TIB1ST10_10770; ribonucleoside-diphosphate reductase beta chain: nrdF.
8) dUDP => dUTP. ATP + dUDP <=> ADP + dUTP (R02331, EC 2.7.4.6). Catalysed by nucleoside-diphosphate kinase: TIB1ST10_04250.

[Adenine ribonucleotide degradation, AMP => Urate (module M00958, partly present)]
1) AMP => IMP. Reaction R00181. No gene is listed for this step.
2) IMP => Inosine. IMP + H2O <=> Inosine + Orthophosphate (R01126, EC 3.1.3.5). Catalysed by 5'-nucleotidase: TIB1ST10_10640; 5'-nucleotidase: TIB1ST10_09955.
3) From the substrate of step 1: AMP => Adenosine. AMP + H2O <=> Adenosine + Orthophosphate (R00183, EC 3.1.3.5). Catalysed by 5'-nucleotidase: TIB1ST10_10640; 5'-nucleotidase: TIB1ST10_09955.
4) Adenosine => Inosine. Adenosine + H2O <=> Inosine + Ammonia (R01560, EC 3.5.4.4). Catalysed by adenosine deaminase: TIB1ST10_11585; purine-nucleoside/S-methyl-5'-thioadenosine phosphorylase / adenosine deaminase: TIB1ST10_03935.
5) Inosine <=> Hypoxanthine. Inosine + Orthophosphate <=> Hypoxanthine + alpha-D-Ribose 1-phosphate (R01863, EC 2.4.2.1). Catalysed by purine-nucleoside phosphorylase: TIB1ST10_08855; purine-nucleoside/S-methyl-5'-thioadenosine phosphorylase / adenosine deaminase: TIB1ST10_03935.
6) Hypoxanthine => Xanthine. Reaction R01768 or R01769. No gene is listed for this step.
7) Xanthine => Urate. Reaction R02103 or R02107. No gene is listed for this step.

[Guanine ribonucleotide degradation, GMP => Urate (module M00959, partly present)]
1) GMP => Guanosine. GMP + H2O <=> Guanosine + Orthophosphate (R01227, EC 3.1.3.5). Catalysed by 5'-nucleotidase: TIB1ST10_10640; 5'-nucleotidase: TIB1ST10_09955.
2) Guanosine <=> Guanine. Guanosine + Orthophosphate <=> Guanine + alpha-D-Ribose 1-phosphate (R02147, EC 2.4.2.1). Catalysed by purine-nucleoside phosphorylase: TIB1ST10_08855; purine-nucleoside/S-methyl-5'-thioadenosine phosphorylase / adenosine deaminase: TIB1ST10_03935.
3) Guanine => Xanthine. Reaction R01676. No gene is listed for this step.
4) Xanthine => Urate. Reaction R02103 or R02107. No gene is listed for this step.

[Further reactions]
* D-Ribose 5-phosphate => 5-Phospho-alpha-D-ribose 1-diphosphate. ATP + D-Ribose 5-phosphate <=> AMP + 5-Phospho-alpha-D-ribose 1-diphosphate (R01049, EC 2.7.6.1). Catalysed by ribose-phosphate pyrophosphokinase: TIB1ST10_02735.
* 1-(5'-Phosphoribosyl)-5-amino-4-imidazolecarboxamide <=> 5-Amino-4-imidazolecarboxyamide. 1-(5'-Phosphoribosyl)-5-amino-4-imidazolecarboxamide + Diphosphate <=> 5-Amino-4-imidazolecarboxyamide + 5-Phospho-alpha-D-ribose 1-diphosphate (R04378, EC 2.4.2.7). Catalysed by adenine phosphoribosyltransferase: TIB1ST10_05975.
* Hypoxanthine => IMP. IMP + Diphosphate <=> Hypoxanthine + 5-Phospho-alpha-D-ribose 1-diphosphate (R01132, EC 2.4.2.8). Catalysed by hypoxanthine phosphoribosyltransferase: TIB1ST10_01355.
* Adenine <=> Deoxyadenosine. Deoxyadenosine + Orthophosphate <=> Adenine + 2-Deoxy-D-ribose 1-phosphate (R02557, EC 2.4.2.1). Catalysed by purine-nucleoside phosphorylase: TIB1ST10_08855.
* dAMP <=> dADP. ATP + dAMP <=> ADP + dADP (R01547, EC 2.7.4.3). Catalysed by adenylate kinase: TIB1ST10_09400.
* dAMP <=> Deoxyadenosine. dAMP + H2O <=> Deoxyadenosine + Orthophosphate (R02088, EC 3.1.3.5). Catalysed by 5'-nucleotidase: TIB1ST10_10640; 5'-nucleotidase: TIB1ST10_09955.
* Deoxyadenosine => Deoxyinosine. Deoxyadenosine + H2O <=> Deoxyinosine + Ammonia (R02556, EC 3.5.4.4). Catalysed by adenosine deaminase: TIB1ST10_11585.
* Deoxyinosine <=> Hypoxanthine. Deoxyinosine + Orthophosphate <=> Hypoxanthine + 2-Deoxy-D-ribose 1-phosphate (R02748, EC 2.4.2.1). Catalysed by purine-nucleoside phosphorylase: TIB1ST10_08855.
* AMP <=> Adenine. AMP + Diphosphate <=> Adenine + 5-Phospho-alpha-D-ribose 1-diphosphate (R00190, EC 2.4.2.7). Catalysed by adenine phosphoribosyltransferase: TIB1ST10_05975.
* Inosine => Hypoxanthine. Inosine + H2O <=> Hypoxanthine + D-Ribose (R01770, EC 3.2.2.1). Catalysed by purine nucleosidase: TIB1ST10_10540.
* Adenosine => Adenine. Adenosine + H2O <=> Adenine + D-Ribose (R01245, EC 3.2.2.1). Catalysed by purine nucleosidase: TIB1ST10_10540.
* Adenosine <=> Adenine. Adenosine + Orthophosphate <=> Adenine + alpha-D-Ribose 1-phosphate (R01561, EC 2.4.2.1). Catalysed by purine-nucleoside phosphorylase: TIB1ST10_08855; purine-nucleoside/S-methyl-5'-thioadenosine phosphorylase / adenosine deaminase: TIB1ST10_03935.
* Xanthine => Xanthosine 5'-phosphate. Xanthosine 5'-phosphate + Diphosphate <=> Xanthine + 5-Phospho-alpha-D-ribose 1-diphosphate (R02142, EC 2.4.2.8). Catalysed by hypoxanthine phosphoribosyltransferase: TIB1ST10_01355.
* Xanthosine 5'-phosphate => Xanthosine. Xanthosine 5'-phosphate + H2O <=> Xanthosine + Orthophosphate (R02719, EC 3.1.3.5). Catalysed by 5'-nucleotidase: TIB1ST10_10640; 5'-nucleotidase: TIB1ST10_09955.
* Xanthosine => Xanthine. Xanthosine + H2O <=> Xanthine + D-Ribose (R02143, EC 3.2.2.1). Catalysed by purine nucleosidase: TIB1ST10_10540.
* Xanthosine <=> Xanthine. Xanthosine + Orthophosphate <=> Xanthine + alpha-D-Ribose 1-phosphate (R02297, EC 2.4.2.1). Catalysed by purine-nucleoside phosphorylase: TIB1ST10_08855.
* Carbamoyl phosphate => HCO3- + Ammonia. ATP + Ammonia + HCO3- <=> ADP + Carbamoyl phosphate + H2O (R00150, EC 2.7.2.2). Catalysed by carbamate kinase: TIB1ST10_03020.
* ADP => P1,P4-Bis(5'-adenosyl)tetraphosphate. ADP + ATP <=> Orthophosphate + P1,P4-Bis(5'-adenosyl)tetraphosphate (R00126, EC 2.7.7.53). Catalysed by ATP adenylyltransferase: TIB1ST10_05530.
* ATP => dATP. ATP + Formate <=> dATP + CO2 + H2O (R11634, EC 1.1.98.6). Catalysed by ribonucleoside-triphosphate reductase (formate): TIB1ST10_10870.
* GMP => IMP. IMP + Ammonia + NADP+ <=> GMP + NADPH + H+ (R01134, EC 1.7.1.7). Catalysed by GMP reductase: TIB1ST10_03655.
* Guanosine => Guanine. Guanosine + H2O <=> Guanine + D-Ribose (R01677, EC 3.2.2.1). Catalysed by purine nucleosidase: TIB1ST10_10540.
* Guanine => GMP. GMP + Diphosphate <=> Guanine + 5-Phospho-alpha-D-ribose 1-diphosphate (R01229, EC 2.4.2.8). Catalysed by hypoxanthine phosphoribosyltransferase: TIB1ST10_01355.
* dGTP => dGMP. dGTP + H2O <=> dGMP + Diphosphate (R01855, EC 3.6.1.-). Catalysed by XTP/dITP diphosphohydrolase: TIB1ST10_08595.
* dGMP <=> Deoxyguanosine. dGMP + H2O <=> Deoxyguanosine + Orthophosphate (R01968, EC 3.1.3.5). Catalysed by 5'-nucleotidase: TIB1ST10_10640; 5'-nucleotidase: TIB1ST10_09955.
* dGMP <=> dGDP. ATP + dGMP <=> ADP + dGDP (R02090, EC 2.7.4.8). Catalysed by guanylate kinase: TIB1ST10_06110.
* N6-Succino-2-amino-2'-deoxyadenylate => dZMP. N6-Succino-2-amino-2'-deoxyadenylate <=> dZMP + Fumarate (R12851, EC 4.3.2.2). Catalysed by adenylosuccinate lyase: TIB1ST10_10145.
* dZMP => dZDP. dZMP + ATP <=> dZDP + ADP (R12852, EC 2.7.4.8). Catalysed by guanylate kinase: TIB1ST10_06110.
* dZDP => dZTP. dZDP + ATP <=> dZTP + ADP (R12853, EC 2.7.4.6). Catalysed by nucleoside-diphosphate kinase: TIB1ST10_04250.
* Deoxyguanosine <=> Guanine. Deoxyguanosine + Orthophosphate <=> Guanine + 2-Deoxy-D-ribose 1-phosphate (R01969, EC 2.4.2.1). Catalysed by purine-nucleoside phosphorylase: TIB1ST10_08855.
* dGTP => Deoxyguanosine. dGTP + H2O <=> Deoxyguanosine + Triphosphate (R01856, EC 3.1.5.1). Catalysed by dGTPase: TIB1ST10_04920.
* GTP => Guanosine 3'-diphosphate 5'-triphosphate. ATP + GTP <=> AMP + Guanosine 3'-diphosphate 5'-triphosphate (R00429, EC 2.7.6.5). Catalysed by GTP diphosphokinase / guanosine-3',5'-bis(diphosphate) 3'-diphosphatase: TIB1ST10_05985.
* Guanosine 3'-diphosphate 5'-triphosphate <=> Guanosine 3',5'-bis(diphosphate). Guanosine 3'-diphosphate 5'-triphosphate + H2O <=> Guanosine 3',5'-bis(diphosphate) + Orthophosphate (R03409, EC 3.6.1.11, 3.6.1.40). Catalysed by exopolyphosphatase / guanosine-5'-triphosphate,3'-diphosphate pyrophosphatase: TIB1ST10_02825.
* Guanosine 3',5'-bis(diphosphate) <=> GDP. Guanosine 3',5'-bis(diphosphate) + H2O <=> GDP + Diphosphate (R00336, EC 3.1.7.2). Catalysed by GTP diphosphokinase / guanosine-3',5'-bis(diphosphate) 3'-diphosphatase: TIB1ST10_05985.
* GTP => dGTP. GTP + Formate <=> dGTP + CO2 + H2O (R11633, EC 1.1.98.6). Catalysed by ribonucleoside-triphosphate reductase (formate): TIB1ST10_10870.
* IDP <=> ITP. ATP + IDP <=> ADP + ITP (R00722, EC 2.7.4.6). Catalysed by nucleoside-diphosphate kinase: TIB1ST10_04250.
* ITP => IMP. ITP + H2O <=> IMP + Diphosphate (R00720, EC 3.6.1.66). Catalysed by XTP/dITP diphosphohydrolase: TIB1ST10_08595.
* alpha-D-Ribose 1-phosphate <=> D-Ribose 5-phosphate (R01057, EC 5.4.2.2). Catalysed by phosphoglucomutase: TIB1ST10_05675.
* XTP => Xanthosine 5'-phosphate. XTP + H2O <=> Xanthosine 5'-phosphate + Diphosphate (R02720, EC 3.6.1.66). Catalysed by XTP/dITP diphosphohydrolase: TIB1ST10_08595.
* dIDP <=> dITP. ATP + dIDP <=> ADP + dITP (R03530, EC 2.7.4.6). Catalysed by nucleoside-diphosphate kinase: TIB1ST10_04250.
* dITP => 2'-Deoxyinosine 5'-phosphate. dITP + H2O <=> 2'-Deoxyinosine 5'-phosphate + Diphosphate (R03531, EC 3.6.1.66). Catalysed by XTP/dITP diphosphohydrolase: TIB1ST10_08595.
* 2',3'-Cyclic AMP => 3'-AMP. 2',3'-Cyclic AMP + H2O <=> 3'-AMP (R03537, EC 3.1.4.16). Catalysed by 2',3'-cyclic-nucleotide 2'-phosphodiesterase / 3'-nucleotidase: TIB1ST10_09565.
* 3'-AMP => Adenosine. 3'-AMP + H2O <=> Adenosine + Orthophosphate (R01562, EC 3.1.3.6). Catalysed by 2',3'-cyclic-nucleotide 2'-phosphodiesterase / 3'-nucleotidase: TIB1ST10_09565.
* 2',3'-Cyclic GMP => Guanosine 3'-phosphate. 2',3'-Cyclic GMP + H2O <=> Guanosine 3'-phosphate (R05135, EC 3.1.4.16). Catalysed by 2',3'-cyclic-nucleotide 2'-phosphodiesterase / 3'-nucleotidase: TIB1ST10_09565.
* Guanosine 3'-phosphate => Guanosine. Guanosine 3'-phosphate + H2O <=> Guanosine + Orthophosphate (R02148, EC 3.1.3.6). Catalysed by 2',3'-cyclic-nucleotide 2'-phosphodiesterase / 3'-nucleotidase: TIB1ST10_09565.
* Adenylyl sulfate => P1,P4-Bis(5'-adenosyl)tetraphosphate. Adenylyl sulfate + ATP <=> Sulfate + P1,P4-Bis(5'-adenosyl)tetraphosphate (R01618, EC 2.7.7.53). Catalysed by ATP adenylyltransferase: TIB1ST10_05530.

[Modules complete in this genome]
* De novo purine biosynthesis, PRPP + glutamine => IMP (M00048)
* Adenine ribonucleotide biosynthesis, IMP => ADP,ATP (M00049)
* Guanine ribonucleotide biosynthesis, IMP => GDP,GTP (M00050)
* Deoxyribonucleotide biosynthesis, ADP/GDP/CDP/UDP => dATP/dGTP/dCTP/dUTP (M00053)
* PRPP biosynthesis, ribose-5P => PRPP (M00005)
